One subsystem of SRR22360844_bin.10 (ParkinsonLab/Chicken_microbiome), a genome-scale metabolic model of an organism or community that the file does not name: 4 reactions.
The model file names no subsystems; reactions are grouped by the subsystem or pathway that their identifiers have in BiGG, VMH, KEGG or MetaCyc, so a group may be only a fragment of its pathway.

- N-Acetyl-D-glucosamine 6-phosphate ⇌ N-Acetyl-D-glucosamine1-phosphate in the cytosol. N-Acetyl-D-glucosamine 1-phosphate 1,6-phosphomutase (EC 5.4.2.3, 2.7.5.2), no gene assigned.
- UTP + N-Acetyl-D-glucosamine1-phosphate ⇌ PPi + UDP-N-acetylglucosamine in the cytosol. UTP:N-acetyl-alpha-D-glucosamine-1-phosphate uridylyltransferase (EC 2.7.7.23), no gene assigned.
- UDP-N-acetylglucosamine ⇌ UDP-N-acetyl-D-mannosamine in the cytosol. UDP-N-acetyl-D-glucosamine 2-epimerase (EC 5.1.3.14), no gene assigned.
- Acetyl-CoA + D-Glucosamine1-phosphate → H+ + CoA + N-Acetyl-D-glucosamine1-phosphate in the cytosol. Acetyl-CoA:D-glucosamine-1-phosphate N-acetyltransferase (EC 2.3.1.157), no gene assigned.

Subsystem: Amino sugar and nucleotide sugar metabolism